Path2Models BMID000000140408: Sphingolipid metabolism
Organism: Salmonella enterica subsp. enterica serovar Paratyphi B
4 reactions and 3 genes.
The model assigns no subsystems; reactions are grouped by the KEGG pathway of their KEGG reaction, so a group may be only a fragment of its pathway. Arrows are two-way because the pipeline did not curate directions.

1. Digalactosylceramide galactohydrolase (R04019), EC 3.2.1.22
   Digalactosylceramide + H2O <-> D-galactosyl-N-acylsphingosine + D-galactose  (intracellular)
   Genes: spq:SPAB_05300
   Evidence: PMID 9847135
   KEGG R04019

2. Sulfatide sulfohydrolase (R04856), EC 3.1.6.8
   N-{(2S,3R,4E)-3-hydroxy-1-(3-O-sulfo-beta-D-galactopyranosyloxy)octadec-4-en-2-yl}alkanamide + H2O <-> D-galactosyl-N-acylsphingosine + sulfate + protium(1+)  (intracellular)
   Genes: spq:SPAB_03892
   Evidence: PMID 9847135
   KEGG R04856

3. D-Glucosyl-N-acylsphingosine glucohydrolase (R01498), EC 3.2.1.45
   D-glucosyl-N-acylsphingosine + H2O <-> D-glucose + N-acylsphingosine  (intracellular)
   Genes: spq:SPAB_05573
   Evidence: PMID 9847135
   KEGG R01498

4. UDP-glucose:N-acylsphingosine D-glucosyltransferase (R01497), EC 2.4.1.80
   uridine 5'-[3-D-glucopyranosyl diphosphate] + N-acylsphingosine <-> uridine 5'-(trihydrogen diphosphate) + D-glucosyl-N-acylsphingosine  (intracellular)
   Genes: spq:SPAB_05573
   Evidence: PMID 9847135
   KEGG R01497

Genes: spq:SPAB_05300, spq:SPAB_05573, spq:SPAB_03892